Lactobacillus paracasei subsp. paracasei Lpp221 (Tjmoutinho/Lactobacillus): Glycerophospholipid metabolism
Organism: Lacticaseibacillus paracasei subsp. paracasei Lpp221
10 reactions and 9 genes.
The model file names no subsystems; reactions are grouped by the subsystem or pathway that their identifiers have in BiGG, VMH, KEGG or MetaCyc, so a group may be only a fragment of its pathway.

reaction | equation | compartment | EC | gene rule | PMID
rxn00758_c: sn-Glycero-3-phosphocholine glycerophosphohydrolase | H2O + Glycerophosphocholine => H+ + Glycerol-3-phosphate + Choline | cytosol | 3.1.4.2, 3.1.4.46 | 1256209_._3_._peg_._20 or 1256209_._3_._peg_._222 or 1256209_._3_._peg_._2511 | -
rxn00612_c: sn-Glycerol-3-phosphate:NADP+ 2-oxidoreductase | NADP + Glycerol-3-phosphate <=> NADPH + H+ + Glycerone-phosphate | cytosol | 1.1.1.94 | 1256209_._3_._peg_._1042 or 1256209_._3_._peg_._1042 | -
rxn00611_c: sn-Glycerol-3-phosphate:NAD+ 2-oxidoreductase | NAD + Glycerol-3-phosphate <=> NADH + H+ + Glycerone-phosphate | cytosol | 1.1.1.8, 1.1.1.94 | 1256209_._3_._peg_._1042 or 1256209_._3_._peg_._1042 | -
rxn05919_c: Acyl-CoA:glycerone-phosphate O-acyltransferase | Glycerone-phosphate + Acyl-CoA <=> CoA + Acylglycerone phosphate | cytosol | 2.3.1.42 | 1256209_._3_._peg_._442 | -
rxn00616_c: sn-Glycerol-3-phosphate:(acceptor) 2-oxidoreductase | FAD + H+ + Glycerol-3-phosphate <=> Glycerone-phosphate + FADH2 | cytosol | 1.1.5.3, 1.1.99.5 | 1256209_._3_._peg_._1611 | -
rxn01073_c: sn-Glycero-3-phosphoethanolamine glycerophosphohydrolase | H2O + Glycerophosphoethanolamine <=> H+ + Glycerol-3-phosphate + Aminoethanol | cytosol | 3.1.4.2, 3.1.4.46 | 1256209_._3_._peg_._20 or 1256209_._3_._peg_._222 or 1256209_._3_._peg_._2511 | -
rxn00621_c: CTP:sn-glycerol-3-phosphate cytidylyltransferase | CTP + Glycerol-3-phosphate => PPi + CDPglycerol | cytosol | 2.7.7.39 | - | -
rxn00539_c: ethanolamine ammonia-lyase (acetaldehyde-forming) | Aminoethanol <=> NH3 + Acetaldehyde | cytosol | 4.3.1.7 | 1256209_._3_._peg_._936 | -
rxn00751_c: ATP:choline phosphotransferase | ATP + Choline <=> ADP + H+ + Phosphocholine | cytosol | 2.7.1.32 | 1256209_._3_._peg_._2112 | -
rxn01479_c: CTP:ethanolamine-phosphate cytidylyltransferase | CTP + Phosphoethanolamine <=> PPi + CDPethanolamine | cytosol | 2.7.7.14 | 1256209_._3_._peg_._305 | -